# Exopolysaccharide biosynthesis - Streptococcus agalactiae COH1
KEGG pathway sagt00543
Organism: Streptococcus agalactiae COH1 (Prokaryotes > Bacteria > Bacilli > Streptococcus)
Derived from the reference map by orthology, which does not show that the pathway is active here.
Class: Metabolism > Glycan biosynthesis and metabolism

Genes
  GBSCOH1_0141: Undecaprenyl-phosphate N-acetylglucosaminyl 1-phosphate transferase [K02851; EC 2.7.8.33, 2.7.8.35]
  GBSCOH1_1405: glycosyl transferase, group 2 family protein [K11936; EC 2.4.1.-]
  GBSCOH1_0204: serine O-acetyltransferase [K00640; EC 2.3.1.30]
